BiGGr 562_19642: Transport, Outer Membrane Porin (part 2 of 2)
Organism: Escherichia coli (genome 562.19642)
275 reactions and 8 genes.
The model file names no subsystems; reactions are grouped by the subsystem or pathway that their identifiers have in BiGG, VMH, KEGG or MetaCyc, so a group may be only a fragment of its pathway.

139. mannitol transport via diffusion (extracellular to periplasm) (MNLtex)
   D-mannitol [extracellular space] <-> D-mannitol [periplasm]
   Genes: KEBJDGKG_01402 or KEBJDGKG_02279 or KEBJDGKG_00263 or KEBJDGKG_00946

140. glucose 6-phosphate transport via diffusion (extracellular to periplasm) (G6Ptex)
   D-glucopyranose 6-phosphate(2-) [extracellular space] <-> D-glucopyranose 6-phosphate(2-) [periplasm]
   Genes: KEBJDGKG_00263 or KEBJDGKG_00946 or KEBJDGKG_01402 or KEBJDGKG_02279

141. sodium transport via diffusion (extracellular to periplasm) (NAtex)
   sodium(1+) [extracellular space] <-> sodium(1+) [periplasm]
   Genes: KEBJDGKG_00263 or KEBJDGKG_00946 or KEBJDGKG_01402 or KEBJDGKG_02279

142. molybdate transport via diffusion (extracellular to periplasm) (MOBDtex)
   molybdate [extracellular space] <-> molybdate [periplasm]
   Genes: KEBJDGKG_00263 or KEBJDGKG_00946 or KEBJDGKG_01402 or KEBJDGKG_02279

143. nickel transport via diffusion (extracellular to periplasm) (NI2tex)
   nickel(2+) [extracellular space] <-> nickel(2+) [periplasm]
   Genes: KEBJDGKG_00263 or KEBJDGKG_00946 or KEBJDGKG_01402 or KEBJDGKG_02279

144. Nicotinic acid transport via diffusion (extracellular to periplasm) (NACtex)
   nicotinate [extracellular space] <-> nicotinate [periplasm]
   Genes: KEBJDGKG_00263 or KEBJDGKG_00946 or KEBJDGKG_01402 or KEBJDGKG_02279

145. ammonia transport via diffusion (extracellular to periplasm) (NH4tex)
   ammonium [extracellular space] <-> ammonium [periplasm]
   Genes: KEBJDGKG_01402 or KEBJDGKG_02279 or KEBJDGKG_00263 or KEBJDGKG_00946

146. hydrogen peroxide transport via diffusion (external) (H2O2tex)
   hydrogen peroxide [extracellular space] <-> hydrogen peroxide [periplasm]
   Genes: KEBJDGKG_00263 or KEBJDGKG_00946 or KEBJDGKG_01402 or KEBJDGKG_02279

147. adenine transport via diffusion (extracellular to periplasm) (ADEtex)
   adenine [extracellular space] <-> adenine [periplasm]
   Genes: KEBJDGKG_00263 or KEBJDGKG_00946 or KEBJDGKG_01402 or KEBJDGKG_02279

148. arsenite transport via diffusion (extracellular to periplasm) (ASO3tex)
   arsenite(3-) [extracellular space] <-> arsenite(3-) [periplasm]
   Genes: KEBJDGKG_00263 or KEBJDGKG_00946 or KEBJDGKG_01402 or KEBJDGKG_02279

149. agmatine transport via diffusion (extracellular to periplasm) (AGMtex)
   agmatinium(2+) [extracellular space] <-> agmatinium(2+) [periplasm]
   Genes: KEBJDGKG_00263 or KEBJDGKG_00946 or KEBJDGKG_01402 or KEBJDGKG_02279

150. L-alanine transport via diffusion (extracellular to periplasm) (ALAtex)
   L-alanine [extracellular space] <-> L-alanine [periplasm]
   Genes: KEBJDGKG_00263 or KEBJDGKG_01402 or KEBJDGKG_02279 or KEBJDGKG_00946

151. beta-alanine transport via diffusion (extracellular to periplasm) (BALAtex)
   beta-alanine [extracellular space] <-> beta-alanine [periplasm]
   Genes: KEBJDGKG_00263 or KEBJDGKG_00946 or KEBJDGKG_01402 or KEBJDGKG_02279

152. D-Alanine transport via diffusion (extracellular to periplasm) (DALAtex)
   D-alanine [extracellular space] <-> D-alanine [periplasm]
   Genes: KEBJDGKG_00263 or KEBJDGKG_00946 or KEBJDGKG_01402 or KEBJDGKG_02279

153. 2-O-alpha-mannosyl-D-glycerate transport via diffusion (extracellular to periplasm) (MANGLYCtex)
   2-(alpha-D-mannosyl)-D-glycerate [extracellular space] <-> 2-(alpha-D-mannosyl)-D-glycerate [periplasm]
   Genes: KEBJDGKG_00263 or KEBJDGKG_00946 or KEBJDGKG_01402 or KEBJDGKG_02279

154. AMP transport via diffusion (extracellular to periplasm) (AMPtex)
   adenosine 5'-monophosphate(2-) [extracellular space] <-> adenosine 5'-monophosphate(2-) [periplasm]
   Genes: KEBJDGKG_02279 or KEBJDGKG_00263 or KEBJDGKG_00946 or KEBJDGKG_01402

155. D-fructuronate transport via diffusion (extracellular) (FRUURtex)
   D-fructofuranuronate [extracellular space] <-> D-fructofuranuronate [periplasm]
   Genes: KEBJDGKG_00263 or KEBJDGKG_00946 or KEBJDGKG_01402 or KEBJDGKG_02279

156. L-arabinose transport via diffusion (extracellular to periplasm) (ARBtex)
   aldehydo-L-arabinose [extracellular space] <-> aldehydo-L-arabinose [periplasm]
   Genes: KEBJDGKG_00263 or KEBJDGKG_00946 or KEBJDGKG_01402 or KEBJDGKG_02279

157. L-arginine transport via diffusion (extracellular to periplasm) (ARGtex)
   L-argininium(1+) [extracellular space] <-> L-argininium(1+) [periplasm]
   Genes: KEBJDGKG_00263 or KEBJDGKG_00946 or KEBJDGKG_01402 or KEBJDGKG_02279

158. L-ascorbate transport via diffusion (extracellular to periplasm) (ASCBtex)
   L-ascorbic acid [extracellular space] <-> L-ascorbic acid [periplasm]
   Genes: KEBJDGKG_00263 or KEBJDGKG_00946 or KEBJDGKG_01402 or KEBJDGKG_02279

159. D-glycerate transport via diffusion (extracellular to periplasm) (GLYCAtex)
   D-glycerate [extracellular space] <-> D-glycerate [periplasm]
   Genes: KEBJDGKG_00263 or KEBJDGKG_00946 or KEBJDGKG_01402 or KEBJDGKG_02279

160. Butyrate transport via diffusion (extracellular to periplasm) (BUTtex)
   butyrate [extracellular space] <-> butyrate [periplasm]
   Genes: KEBJDGKG_00263 or KEBJDGKG_00946 or KEBJDGKG_01402 or KEBJDGKG_02279

161. choline transport via diffusion (extracellular to periplasm) (CHLtex)
   choline [extracellular space] <-> choline [periplasm]
   Genes: KEBJDGKG_00263 or KEBJDGKG_00946 or KEBJDGKG_01402 or KEBJDGKG_02279

162. S-methyl-L-methionine transport via diffusion (extracellular to periplasm) (MMETtex)
   S-methyl-L-methionine [extracellular space] <-> S-methyl-L-methionine [periplasm]
   Genes: KEBJDGKG_00263 or KEBJDGKG_00946 or KEBJDGKG_01402 or KEBJDGKG_02279

163. iron (III) transport via diffusion (extracellular to periplasm) (FE3tex)
   iron(3+) [extracellular space] <-> iron(3+) [periplasm]
   Genes: KEBJDGKG_00263 or KEBJDGKG_00946 or KEBJDGKG_01402 or KEBJDGKG_02279

164. magnesium (Mg+2) transport via diffusion (extracellular to periplasm) (MG2tex)
   magnesium(2+) [extracellular space] <-> magnesium(2+) [periplasm]
   Genes: KEBJDGKG_00263 or KEBJDGKG_00946 or KEBJDGKG_01402 or KEBJDGKG_02279

165. zinc (Zn+2) transport via diffusion (extracellular to periplasm) (Zn2tex)
   zinc(2+) [extracellular space] <-> zinc(2+) [periplasm]
   Genes: KEBJDGKG_00263 or KEBJDGKG_00946 or KEBJDGKG_01402 or KEBJDGKG_02279

166. cadmium (Cd+2) transport via diffusion (extracellular to periplasm) (CD2tex)
   cadmium(2+) [extracellular space] <-> cadmium(2+) [periplasm]
   Genes: KEBJDGKG_00263 or KEBJDGKG_00946 or KEBJDGKG_01402 or KEBJDGKG_02279

167. CO2 transport via diffusion (extracellular to periplasm) (CO2tex)
   CO2 [extracellular space] <-> CO2 [periplasm]
   Genes: KEBJDGKG_00263 or KEBJDGKG_00946 or KEBJDGKG_01402 or KEBJDGKG_02279

168. L-carnitine transport via diffusion (extracellular to periplasm) (CRNtex)
   (R)-carnitine [extracellular space] <-> (R)-carnitine [periplasm]
   Genes: KEBJDGKG_00263 or KEBJDGKG_00946 or KEBJDGKG_01402 or KEBJDGKG_02279

169. cobalt (Co+2) transport via diffusion (extracellular to periplasm) (COBALT2tex)
   cobalt(2+) [extracellular space] <-> cobalt(2+) [periplasm]
   Genes: KEBJDGKG_00263 or KEBJDGKG_00946 or KEBJDGKG_01402 or KEBJDGKG_02279

170. deoxyinosine transport via diffusion (extracellular to periplasm) (DINStex)
   2'-deoxyinosine [extracellular space] <-> 2'-deoxyinosine [periplasm]
   Genes: KEBJDGKG_00263 or KEBJDGKG_00946 or KEBJDGKG_01402 or KEBJDGKG_02279

171. dIMP transport via diffusion (extracellular to periplasm) (DIMPtex)
   2'-deoxyinosine 5'-phosphate(2-) [extracellular space] <-> 2'-deoxyinosine 5'-phosphate(2-) [periplasm]
   Genes: KEBJDGKG_00263 or KEBJDGKG_00946 or KEBJDGKG_01402 or KEBJDGKG_02279

172. Dimethyl sulfide transport via diffusion (extracellular to periplasm) (DMStex)
   dimethyl sulfide [extracellular space] <-> dimethyl sulfide [periplasm]
   Genes: KEBJDGKG_00263 or KEBJDGKG_00946 or KEBJDGKG_01402 or KEBJDGKG_02279

173. cytosine transport via diffusion (extracellular to periplasm) (CSNtex)
   cytosine [extracellular space] <-> cytosine [periplasm]
   Genes: KEBJDGKG_00263 or KEBJDGKG_00946 or KEBJDGKG_01402 or KEBJDGKG_02279

174. Cyanate transport via diffusion (extracellular to periplasm) (CYNTtex)
   cyanate [extracellular space] <-> cyanate [periplasm]
   Genes: KEBJDGKG_02279 or KEBJDGKG_00263 or KEBJDGKG_00946 or KEBJDGKG_01402

175. mercury (Hg+2) transport via diffusion (extracellular to periplasm) (HG2tex)
   mercury(2+) [extracellular space] <-> mercury(2+) [periplasm]
   Genes: KEBJDGKG_00263 or KEBJDGKG_00946 or KEBJDGKG_01402 or KEBJDGKG_02279

176. xanthosine transport via diffusion (extracellular to periplasm) (XTSNtex)
   xanthosine [extracellular space] <-> xanthosine [periplasm]
   Genes: KEBJDGKG_00263 or KEBJDGKG_00946 or KEBJDGKG_01402 or KEBJDGKG_02279

177. L-cysteine transport via diffusion (extracellular to periplasm) (CYStex)
   L-cysteine zwitterion [extracellular space] <-> L-cysteine zwitterion [periplasm]
   Genes: KEBJDGKG_00263 or KEBJDGKG_00946 or KEBJDGKG_01402 or KEBJDGKG_02279

178. cytidine transport via diffusion (extracellular to periplasm) (CYTDtex)
   cytidine [extracellular space] <-> cytidine [periplasm]
   Genes: KEBJDGKG_00263 or KEBJDGKG_00946 or KEBJDGKG_01402 or KEBJDGKG_02279

179. LalaDgluMdapDala (pentapeptide) transport via diffusion (extracellular to periplasm) (__Ecoli_panGEMs__4PEPTtex)
   L-alanine-D-glutamate-meso-2,6-diaminoheptanedioate-D-alanine [extracellular space] <-> L-alanine-D-glutamate-meso-2,6-diaminoheptanedioate-D-alanine [periplasm]
   Genes: KEBJDGKG_00263 or KEBJDGKG_00946 or KEBJDGKG_01402 or KEBJDGKG_02279

180. Dihydroxyacetone transport via diffusion (extracellular to periplasm) (DHAtex)
   dihydroxyacetone [extracellular space] <-> dihydroxyacetone [periplasm]
   Genes: KEBJDGKG_00263 or KEBJDGKG_00946 or KEBJDGKG_01402 or KEBJDGKG_02279

181. ethanol transport via diffusion (extracellular to periplasm) (ETOHtex)
   ethanol [extracellular space] <-> ethanol [periplasm]
   Genes: KEBJDGKG_00263 or KEBJDGKG_00946 or KEBJDGKG_01402 or KEBJDGKG_02279

182. Decanoate transport via diffusion (extracellular to periplasm) (DCAtex)
   decanoate [extracellular space] <-> decanoate [periplasm]
   Genes: KEBJDGKG_00263 or KEBJDGKG_00946 or KEBJDGKG_01402 or KEBJDGKG_02279

183. acetoacetate transport via diffusion (extracellular to periplasm) (ACACtex)
   acetoacetate [extracellular space] <-> acetoacetate [periplasm]
   Genes: KEBJDGKG_00263 or KEBJDGKG_00946 or KEBJDGKG_01402 or KEBJDGKG_02279

184. deoxyguanosine transport via diffusion (extracellular to periplasm) (DGSNtex)
   2'-deoxyguanosine [extracellular space] <-> 2'-deoxyguanosine [periplasm]
   Genes: KEBJDGKG_00263 or KEBJDGKG_00946 or KEBJDGKG_01402 or KEBJDGKG_02279

185. h2s transport via diffusion (extracellular to periplasm) (H2Stex)
   hydrogen sulfide [extracellular space] <-> hydrogen sulfide [periplasm]
   Genes: KEBJDGKG_01402 or KEBJDGKG_02279 or KEBJDGKG_00263 or KEBJDGKG_00946

186. tyramine transport via diffusion (extracellular to periplasm) (TYMtex)
   tyraminium [extracellular space] <-> tyraminium [periplasm]
   Genes: KEBJDGKG_00263 or KEBJDGKG_00946 or KEBJDGKG_01402 or KEBJDGKG_02279

187. CMP transport via diffusion (extracellular to periplasm) (CMPtex)
   cytidine 5'-monophosphate(2-) [extracellular space] <-> cytidine 5'-monophosphate(2-) [periplasm]
   Genes: KEBJDGKG_00263 or KEBJDGKG_00946 or KEBJDGKG_01402 or KEBJDGKG_02279

188. dUMP transport via diffusion (extracellular to periplasm) (DUMPtex)
   dUMP(2-) [extracellular space] <-> dUMP(2-) [periplasm]
   Genes: KEBJDGKG_00263 or KEBJDGKG_00946 or KEBJDGKG_01402 or KEBJDGKG_02279

189. XMP transport via diffusion (extracellular to periplasm) (XMPtex)
   5'-xanthylate(2-) [extracellular space] <-> 5'-xanthylate(2-) [periplasm]
   Genes: KEBJDGKG_00263 or KEBJDGKG_00946 or KEBJDGKG_01402 or KEBJDGKG_02279

190. LalaDgluMdap (tripeptide) transport via diffusion (extracellular to periplasm) (__Ecoli_panGEMs__3PEPTtex)
   L-alanine-D-glutamate-meso-2,6-diaminoheptanedioate [extracellular space] <-> L-alanine-D-glutamate-meso-2,6-diaminoheptanedioate [periplasm]
   Genes: KEBJDGKG_00263 or KEBJDGKG_00946 or KEBJDGKG_01402 or KEBJDGKG_02279

191. GlcNAc-anhMurNAc transport via diffusion (extracellular to periplasm) (__Ecoli_panGEMs__ANHGMtex)
   N-Acetyl-D-glucosamine(anhydrous)N-Acetylmuramic acid [extracellular space] <-> N-Acetyl-D-glucosamine(anhydrous)N-Acetylmuramic acid [periplasm]
   Genes: KEBJDGKG_00263 or KEBJDGKG_00946 or KEBJDGKG_01402 or KEBJDGKG_02279

192. formaldehyde transport via diffusion (extracellular to periplasm) (FALDtex)
   formaldehyde [extracellular space] <-> formaldehyde [periplasm]
   Genes: KEBJDGKG_00263 or KEBJDGKG_00946 or KEBJDGKG_01402 or KEBJDGKG_02279

193. copper (Cu+2) transport via diffusion (extracellular to periplasm) (CU2tex)
   copper(2+) [extracellular space] <-> copper(2+) [periplasm]
   Genes: KEBJDGKG_01402 or KEBJDGKG_02279 or KEBJDGKG_00263 or KEBJDGKG_00946

194. chloride (Cl-1) transport via diffusion (extracellular to periplasm) (CLtex)
   chloride [extracellular space] <-> chloride [periplasm]
   Genes: KEBJDGKG_00263 or KEBJDGKG_00946 or KEBJDGKG_01402 or KEBJDGKG_02279

195. D-cysteine transport via diffusion (extracellular to periplasm) (CYSDtex)
   D-cysteine zwitterion [extracellular space] <-> D-cysteine zwitterion [periplasm]
   Genes: KEBJDGKG_00263 or KEBJDGKG_00946 or KEBJDGKG_01402 or KEBJDGKG_02279

196. GMP transport via diffusion (extracellular to periplasm) (GMPtex)
   guanosine 5'-monophosphate(2-) [extracellular space] <-> guanosine 5'-monophosphate(2-) [periplasm]
   Genes: KEBJDGKG_02279 or KEBJDGKG_00263 or KEBJDGKG_00946 or KEBJDGKG_01402

197. IMP transport via diffusion (extracellular to periplasm) (IMPtex)
   IMP(2-) [extracellular space] <-> IMP(2-) [periplasm]
   Genes: KEBJDGKG_00263 or KEBJDGKG_00946 or KEBJDGKG_01402 or KEBJDGKG_02279

198. glycero-3-phospho-1-inositol transport via diffusion (extracellular to periplasm) (G3PItex)
   1-(sn-glycero-3-O-phosphonato)-1D-myo-inositol [extracellular space] <-> 1-(sn-glycero-3-O-phosphonato)-1D-myo-inositol [periplasm]
   Genes: KEBJDGKG_00263 or KEBJDGKG_00946 or KEBJDGKG_01402 or KEBJDGKG_02279

199. glycerophoglycerol transport via diffusion (extracellular to periplasm) (G3PGtex)
   sn-glycero-3-phosphoglycerol(1-) [extracellular space] <-> sn-glycero-3-phosphoglycerol(1-) [periplasm]
   Genes: KEBJDGKG_00263 or KEBJDGKG_00946 or KEBJDGKG_01402 or KEBJDGKG_02279

200. glycero-3-phosphoethanolamine transport via diffusion (extracellular to periplasm) (G3PEtex)
   glycerophosphatidylethanolamine [extracellular space] <-> glycerophosphatidylethanolamine [periplasm]
   Genes: KEBJDGKG_00946 or KEBJDGKG_01402 or KEBJDGKG_02279 or KEBJDGKG_00263

201. glycero-3-phosphocholine transport via diffusion (extracellular to periplasm) (G3PCtex)
   choline alfoscerate [extracellular space] <-> choline alfoscerate [periplasm]
   Genes: KEBJDGKG_00263 or KEBJDGKG_00946 or KEBJDGKG_01402 or KEBJDGKG_02279

202. UMP transport via diffusion (extracellular to periplasm) (UMPtex)
   uridine 5'-monophosphate(2-) [extracellular space] <-> uridine 5'-monophosphate(2-) [periplasm]
   Genes: KEBJDGKG_00946 or KEBJDGKG_01402 or KEBJDGKG_02279 or KEBJDGKG_00263

203. D-glucose 1-phosphate transport via diffusion (G1Ptex)
   D-glucopyranose 1-phosphate(2-) [extracellular space] <-> D-glucopyranose 1-phosphate(2-) [periplasm]
   Genes: KEBJDGKG_00263 or KEBJDGKG_00946 or KEBJDGKG_01402 or KEBJDGKG_02279

204. shikimate transport via diffusion (extracellular to periplasm) (SKMtex)
   shikimate [extracellular space] <-> shikimate [periplasm]
   Genes: KEBJDGKG_00263 or KEBJDGKG_00946 or KEBJDGKG_01402 or KEBJDGKG_02279

205. Manganese (Mn+2) transport via diffusion (extracellular to periplasm) (MNtex)
   manganese(2+) [extracellular space] <-> manganese(2+) [periplasm]
   Genes: KEBJDGKG_00263 or KEBJDGKG_00946 or KEBJDGKG_01402 or KEBJDGKG_02279

206. D-galactose 1-phosphate transport via diffusion (extracellular to periplasm) (GAL1Ptex)
   alpha-D-galactose 1-phosphate(2-) [extracellular space] <-> alpha-D-galactose 1-phosphate(2-) [periplasm]
   Genes: KEBJDGKG_00263 or KEBJDGKG_00946 or KEBJDGKG_01402 or KEBJDGKG_02279

207. superoxide anion transport via diffusion (extracellular to periplasm) (O2Stex)
   superoxide [extracellular space] <-> superoxide [periplasm]
   Genes: KEBJDGKG_01402 or KEBJDGKG_02279 or KEBJDGKG_00263 or KEBJDGKG_00946

208. L-homoserine transport via diffusion (extracellular to periplasm) (HOMtex)
   L-homoserine [extracellular space] <-> L-homoserine [periplasm]
   Genes: KEBJDGKG_00263 or KEBJDGKG_00946 or KEBJDGKG_01402 or KEBJDGKG_02279

209. SO2 transport via diffusion (extracellular to periplasm) (SO2tex)
   sulfur dioxide [extracellular space] <-> sulfur dioxide [periplasm]
   Genes: KEBJDGKG_00263 or KEBJDGKG_00946 or KEBJDGKG_01402 or KEBJDGKG_02279

210. dAMP transport via diffusion (extracellular to periplasm) (DAMPtex)
   2'-deoxyadenosine 5'-monophosphate(2-) [extracellular space] <-> 2'-deoxyadenosine 5'-monophosphate(2-) [periplasm]
   Genes: KEBJDGKG_00263 or KEBJDGKG_00946 or KEBJDGKG_01402 or KEBJDGKG_02279

211. dCMP transport via diffusion (extracellular to periplasm) (DCMPtex)
   2'-deoxycytosine 5'-monophosphate(2-) [extracellular space] <-> 2'-deoxycytosine 5'-monophosphate(2-) [periplasm]
   Genes: KEBJDGKG_00263 or KEBJDGKG_00946 or KEBJDGKG_01402 or KEBJDGKG_02279

212. dGMP transport via diffusion (extracellular to periplasm) (DGMPtex)
   2'-deoxyguanosine 5'-monophosphate(2-) [extracellular space] <-> 2'-deoxyguanosine 5'-monophosphate(2-) [periplasm]
   Genes: KEBJDGKG_00263 or KEBJDGKG_00946 or KEBJDGKG_01402 or KEBJDGKG_02279

213. dTMP transport via diffusion (extracellular to periplasm) (DTMPtex)
   dTMP(2-) [extracellular space] <-> dTMP(2-) [periplasm]
   Genes: KEBJDGKG_00263 or KEBJDGKG_00946 or KEBJDGKG_01402 or KEBJDGKG_02279

214. O-Acetyl-L-serine transport via diffusion (extracellular to periplasm) (ACSERtex)
   O-acetyl-L-serine [extracellular space] <-> O-acetyl-L-serine [periplasm]
   Genes: KEBJDGKG_01402 or KEBJDGKG_02279 or KEBJDGKG_00263 or KEBJDGKG_00946

215. D-alanyl-D-alanine (DalaDala) transport via diffusion (extracellular to periplasm) (ALAALAtex)
   D-alanyl-D-alanine zwitterion [extracellular space] <-> D-alanyl-D-alanine zwitterion [periplasm]
   Genes: KEBJDGKG_00263 or KEBJDGKG_00946 or KEBJDGKG_01402 or KEBJDGKG_02279

216. Malate transport via diffusion (extracellular to periplasm) (MALtex)
   (S)-malate(2-) [extracellular space] <-> (S)-malate(2-) [periplasm]
   Genes: KEBJDGKG_00263 or KEBJDGKG_00946 or KEBJDGKG_01402 or KEBJDGKG_02279

217. nitrate transport via diffusion (extracellular to periplasm) (NO3tex)
   nitrate [extracellular space] <-> nitrate [periplasm]
   Genes: KEBJDGKG_01402 or KEBJDGKG_00263 or KEBJDGKG_00946 or KEBJDGKG_02279

218. ribose transport via diffusion (extracellular to periplasm) (RIBtex)
   D-ribofuranose [extracellular space] <-> D-ribofuranose [periplasm]
   Genes: KEBJDGKG_00263 or KEBJDGKG_00946 or KEBJDGKG_01402 or KEBJDGKG_02279

219. Thiamine transport via diffusion (extracellular to periplasm) (THMtex)
   thiamine(1+) [extracellular space] <-> thiamine(1+) [periplasm]
   Genes: KEBJDGKG_00263 or KEBJDGKG_00946 or KEBJDGKG_01402 or KEBJDGKG_02279

220. L-xylulose transport via diffusion (extracellular to periplasm) (XYLUtex)
   L-xylulose [extracellular space] <-> L-xylulose [periplasm]
   Genes: KEBJDGKG_00263 or KEBJDGKG_00946 or KEBJDGKG_01402 or KEBJDGKG_02279

221. Allose transport via diffusion (extracellular to periplasm) (ALLtex)
   aldehydo-D-allose [extracellular space] <-> aldehydo-D-allose [periplasm]
   Genes: KEBJDGKG_00946 or KEBJDGKG_00263 or KEBJDGKG_01402 or KEBJDGKG_02279

222. dihydroxyphenylacetaldehyde transport via diffusion (extracellular to periplasm) (34dhpactex)
   3,4-dihydroxyphenylacetaldehyde [extracellular space] <-> 3,4-dihydroxyphenylacetaldehyde [periplasm]
   Genes: KEBJDGKG_00263 or KEBJDGKG_00946 or KEBJDGKG_01402 or KEBJDGKG_02279

223. L-proline transport via diffusion (extracellular to periplasm) (PROtex)
   L-proline [extracellular space] <-> L-proline [periplasm]
   Genes: KEBJDGKG_01402 or KEBJDGKG_02279 or KEBJDGKG_00263 or KEBJDGKG_00946

224. 2,3-diaminopropionate transport via diffusion (__Ecoli_panGEMs__23DAPPAtex)
   2,3-diaminopropionate [extracellular space] <-> 2,3-diaminopropionate [periplasm]
   Genes: KEBJDGKG_00263 or KEBJDGKG_00946 or KEBJDGKG_01402 or KEBJDGKG_02279

225. guanosine transport via diffusion (extracellular to periplasm) (GSNtex)
   guanosine [extracellular space] <-> guanosine [periplasm]
   Genes: KEBJDGKG_00263 or KEBJDGKG_00946 or KEBJDGKG_01402 or KEBJDGKG_02279

226. D-sorbitol transport via diffusion (extracellular to periplasm) (SBTtex)
   D-glucitol [extracellular space] <-> D-glucitol [periplasm]
   Genes: KEBJDGKG_00263 or KEBJDGKG_00946 or KEBJDGKG_01402 or KEBJDGKG_02279

227. formate transport via diffusion (extracellular to periplasm) (FORtex)
   formate [extracellular space] <-> formate [periplasm]
   Genes: KEBJDGKG_00263 or KEBJDGKG_00946 or KEBJDGKG_01402 or KEBJDGKG_02279

228. glucose transport via diffusion (extracellular to periplasm) (GLCtex:2)
   D-glucopyranose [extracellular space] <-> D-glucopyranose [periplasm]
   Genes: KEBJDGKG_00263 or KEBJDGKG_00946 or KEBJDGKG_01402 or KEBJDGKG_02279

229. alpha-ketoglutarate transport via diffusion (extracellular to periplasm) (AKGtex)
   2-oxoglutarate(2-) [extracellular space] <-> 2-oxoglutarate(2-) [periplasm]
   Genes: KEBJDGKG_00263 or KEBJDGKG_00946 or KEBJDGKG_01402 or KEBJDGKG_02279

230. allantoin transport via diffusion (extracellular to periplasm) (ALLTNtex)
   1-(5-hydroxy-2-oxo-2,3-dihydroimidazol-4-yl)urea [extracellular space] <-> 1-(5-hydroxy-2-oxo-2,3-dihydroimidazol-4-yl)urea [periplasm]
   Genes: KEBJDGKG_00263 or KEBJDGKG_00946 or KEBJDGKG_01402 or KEBJDGKG_02279

231. L-asparagine transport via diffusion (extracellular to periplasm) (ASNtex)
   L-asparagine [extracellular space] <-> L-asparagine [periplasm]
   Genes: KEBJDGKG_00263 or KEBJDGKG_00946 or KEBJDGKG_01402 or KEBJDGKG_02279

232. propanal transport via diffusion (extracellular to periplasm) (PPALtex)
   propanal [extracellular space] <-> propanal [periplasm]
   Genes: KEBJDGKG_00263 or KEBJDGKG_00946 or KEBJDGKG_01402 or KEBJDGKG_02279

233. calcium (Ca+2) transport via diffusion (extracellular to periplasm) (CA2tex), EC 3.6.3.8
   calcium(2+) [extracellular space] <-> calcium(2+) [periplasm]
   Genes: KEBJDGKG_00263 or KEBJDGKG_00946 or KEBJDGKG_01402 or KEBJDGKG_02279

234. copper (Cu+1) transport via diffusion (extracellular to periplasm) (CUtex)
   copper(1+) [extracellular space] <-> copper(1+) [periplasm]
   Genes: KEBJDGKG_00263 or KEBJDGKG_00946 or KEBJDGKG_01402 or KEBJDGKG_02279

235. (R)-Propane-1,2-diol transport via diffusion (extracellular to periplasm) (12PPDRtex)
   (R)-propane-1,2-diol [extracellular space] <-> (R)-propane-1,2-diol [periplasm]
   Genes: KEBJDGKG_00263 or KEBJDGKG_00946 or KEBJDGKG_01402 or KEBJDGKG_02279

236. L-Prolinylglycine transport via diffusion (extracellular to periplasm) (PROGLYtex)
   L-prolinylglycine zwitterion [extracellular space] <-> L-prolinylglycine zwitterion [periplasm]
   Genes: KEBJDGKG_00263 or KEBJDGKG_00946 or KEBJDGKG_01402 or KEBJDGKG_02279

237. fructose 6-phosphate transport via diffusion (extracellular to periplasm) (F6Ptex)
   beta-D-fructofuranose 6-phosphate(2-) [extracellular space] <-> beta-D-fructofuranose 6-phosphate(2-) [periplasm]
   Genes: KEBJDGKG_00263 or KEBJDGKG_00946 or KEBJDGKG_01402 or KEBJDGKG_02279

238. D-glucosamine 6-phosphate transport via diffusion (extracellular to periplasm) (GAMAN6Ptex)
   alpha-D-glucosamine 6-phosphate(1-) [extracellular space] <-> alpha-D-glucosamine 6-phosphate(1-) [periplasm]
   Genes: KEBJDGKG_00263 or KEBJDGKG_00946 or KEBJDGKG_01402 or KEBJDGKG_02279

239. L-Cysteinylglycine transport via diffusion (extracellular to periplasm) (CGLYtex)
   L-cysteinylglycine zwitterion [extracellular space] <-> L-cysteinylglycine zwitterion [periplasm]
   Genes: KEBJDGKG_00263 or KEBJDGKG_00946 or KEBJDGKG_01402 or KEBJDGKG_02279

240. glutathione (ox) transport via diffusion (extracellular to periplasm) (GTHOXtex)
   glutathione disulfide(2-) [extracellular space] <-> glutathione disulfide(2-) [periplasm]
   Genes: KEBJDGKG_00263 or KEBJDGKG_00946 or KEBJDGKG_01402 or KEBJDGKG_02279

241. glutathione transport via diffusion (extracellular to periplasm) (GTHRDtex)
   glutathionate(1-) [extracellular space] <-> glutathionate(1-) [periplasm]
   Genes: KEBJDGKG_00263 or KEBJDGKG_00946 or KEBJDGKG_01402 or KEBJDGKG_02279

242. L-galactonate transport via diffusion (extracellular to periplasm) (GALCTNLtex)
   L-galactonate [extracellular space] <-> L-galactonate [periplasm]
   Genes: KEBJDGKG_02279 or KEBJDGKG_01402 or KEBJDGKG_00946 or KEBJDGKG_00263

243. D-Malate transport via diffusion (extracellular to periplasm) (MALDtex)
   (R)-malate(2-) [extracellular space] <-> (R)-malate(2-) [periplasm]
   Genes: KEBJDGKG_01402 or KEBJDGKG_02279 or KEBJDGKG_00263 or KEBJDGKG_00946

244. Orotate transport via diffusion (extracellular to periplasm) (OROTtex)
   orotate [extracellular space] <-> orotate [periplasm]
   Genes: KEBJDGKG_01402 or KEBJDGKG_00946 or KEBJDGKG_02279 or KEBJDGKG_00263

245. 5-Dehydro-D-gluconate transport via diffusion (extracellular to periplasm) (5DGLCNtex)
   5-dehydro-D-gluconate [extracellular space] <-> 5-dehydro-D-gluconate [periplasm]
   Genes: KEBJDGKG_01402 or KEBJDGKG_00263 or KEBJDGKG_00946 or KEBJDGKG_02279

246. tungstate transport via diffusion (extracellular to periplasm) (TUNGStex)
   tungstate [extracellular space] <-> tungstate [periplasm]
   Genes: KEBJDGKG_00946 or KEBJDGKG_02279 or KEBJDGKG_01402 or KEBJDGKG_00263

247. 5-Methylthio-D-ribose transport via proton diffusion (extracellular to periplasm) (5MTRtex)
   S-methyl-5-thio-D-ribofuranose [extracellular space] <-> S-methyl-5-thio-D-ribofuranose [periplasm]
   Genes: KEBJDGKG_01402 or KEBJDGKG_00946 or KEBJDGKG_02279 or KEBJDGKG_00263

248. propionate transport via diffusion (PPAtex)
   propionate [extracellular space] <-> propionate [periplasm]
   Genes: KEBJDGKG_00263 or KEBJDGKG_01402 or KEBJDGKG_00946 or KEBJDGKG_02279

249. psicoselysine transporter via diffusion (extracellular) (PSCLYStex)
   psicosyllysine(1+) [extracellular space] <-> psicosyllysine(1+) [periplasm]
   Genes: KEBJDGKG_00946 or KEBJDGKG_02279 or KEBJDGKG_01402 or KEBJDGKG_00263

250. thymine transport via diffusion (extracellular to periplasm) (THYMtex)
   thymine [extracellular space] <-> thymine [periplasm]
   Genes: KEBJDGKG_00263 or KEBJDGKG_01402 or KEBJDGKG_02279 or KEBJDGKG_00946

251. L-alanyl-D-glutamate transport via diffusion (extracellular to periplasm) (LALADGLUtex)
   L-alanyl-D-glutamate(1-) [extracellular space] <-> L-alanyl-D-glutamate(1-) [periplasm]
   Genes: KEBJDGKG_02279 or KEBJDGKG_01402 or KEBJDGKG_00263 or KEBJDGKG_00946

252. 3-hydroxypropionate transport via diffusion (extracellular to periplasm) (3HPPtex)
   3-hydroxypropionate [extracellular space] <-> 3-hydroxypropionate [periplasm]
   Genes: KEBJDGKG_01402 or KEBJDGKG_00946 or KEBJDGKG_02279 or KEBJDGKG_00263

253. Minocycline transport via diffusion (extracellular to periplasm) (MINCYCtex)
   minocycline zwitterion [extracellular space] <-> minocycline zwitterion [periplasm]
   Genes: KEBJDGKG_01402 or KEBJDGKG_00263 or KEBJDGKG_00946 or KEBJDGKG_02279

254. Doxorubicin transport via diffusion (extracellular to periplasm) (DOXRBCNtex)
   doxorubicin [extracellular space] <-> doxorubicin [periplasm]
   Genes: KEBJDGKG_00946 or KEBJDGKG_02279 or KEBJDGKG_01402 or KEBJDGKG_00263

255. selenate transport via diffusion (extracellular to periplasm) (SELtex)
   selenate [extracellular space] <-> selenate [periplasm]
   Genes: KEBJDGKG_01402 or KEBJDGKG_00946 or KEBJDGKG_02279 or KEBJDGKG_00263

256. Methanol transport via diffusion (extracellular to periplasm) (MEOHtex)
   methanol [extracellular space] <-> methanol [periplasm]
   Genes: KEBJDGKG_00946 or KEBJDGKG_01402 or KEBJDGKG_02279 or KEBJDGKG_00263

257. Tetracycline transport via diffusion (extracellular to periplasm) (TTRCYCtex)
   tetracycline zwitterion [extracellular space] <-> tetracycline zwitterion [periplasm]
   Genes: KEBJDGKG_00946 or KEBJDGKG_00263 or KEBJDGKG_01402 or KEBJDGKG_02279

258. Chloramphenicol transport via diffusion (extracellular to periplasm) (CMtex)
   chloramphenicol [extracellular space] <-> chloramphenicol [periplasm]
   Genes: KEBJDGKG_02279 or KEBJDGKG_00946 or KEBJDGKG_01402 or KEBJDGKG_00263

259. L-alanyl-L-glutamate transport via diffusion (extracellular to periplasm) (LALALGLUtex)
   L-alanyl-L-glutamate(1-) [extracellular space] <-> L-alanyl-L-glutamate(1-) [periplasm]
   Genes: KEBJDGKG_01402 or KEBJDGKG_00263 or KEBJDGKG_00946 or KEBJDGKG_02279

260. selenite transport via diffusion (extracellular to periplasm) (SLNTtex)
   selenite(2-) [extracellular space] <-> selenite(2-) [periplasm]
   Genes: KEBJDGKG_01402 or KEBJDGKG_00946 or KEBJDGKG_02279 or KEBJDGKG_00263

261. D-tartrate transport via diffusion (extracellular to periplasm) (TARTRDtex)
   D-tartrate(2-) [extracellular space] <-> D-tartrate(2-) [periplasm]
   Genes: KEBJDGKG_01402 or KEBJDGKG_02279 or KEBJDGKG_00263 or KEBJDGKG_00946

262. Biotin transport via diffusion (extracellular to periplasm) (BTNtex)
   biotinate [extracellular space] <-> biotinate [periplasm]
   Genes: KEBJDGKG_02279 or KEBJDGKG_01402 or KEBJDGKG_00263 or KEBJDGKG_00946

263. arbutin transport via diffusion (extracellular to periplasm) (ARBTtex)
   hydroquinone O-beta-D-glucopyranoside [extracellular space] -> hydroquinone O-beta-D-glucopyranoside [periplasm]
   Genes: KEBJDGKG_02279 or KEBJDGKG_00946 or KEBJDGKG_01402 or KEBJDGKG_00263

264. pyridoxal transport via diffusion (extracellular) (PYDXtex)
   pyridoxal [extracellular space] <-> pyridoxal [periplasm]
   Genes: KEBJDGKG_02279 or KEBJDGKG_00946 or KEBJDGKG_01402 or KEBJDGKG_00263

265. pyridoxine transport via diffusion (extracellular) (PYDXNtex)
   pyridoxine [extracellular space] <-> pyridoxine [periplasm]
   Genes: KEBJDGKG_02279 or KEBJDGKG_00946 or KEBJDGKG_01402 or KEBJDGKG_00263

266. D-xylonate transport via diffusion (extracellular) (DXYLONtex)
   D-xylonate [extracellular space] <-> D-xylonate [periplasm]
   Genes: KEBJDGKG_01402 or KEBJDGKG_00946 or KEBJDGKG_02279

267. pyridoxamine transport via diffusion (extracellular) (PYDAMtex)
   pyridoxaminium(1+) [extracellular space] <-> pyridoxaminium(1+) [periplasm]
   Genes: KEBJDGKG_02279 or KEBJDGKG_00946 or KEBJDGKG_01402 or KEBJDGKG_00263

268. Pseudouridine transport via diffusion (extracellular to periplasm) (PSURItex)
   pseudouridine [extracellular space] <-> pseudouridine [periplasm]
   Genes: KEBJDGKG_00946 or KEBJDGKG_01402 or KEBJDGKG_02279 or KEBJDGKG_00263

269. chitobiose transport via diffusion (extracellular to periplasm) (CHTBStex)
   N,N'-diacetylchitobiose [extracellular space] <-> N,N'-diacetylchitobiose [periplasm]
   Genes: KEBJDGKG_02279 or KEBJDGKG_00946 or KEBJDGKG_01402 or KEBJDGKG_00263 or KEBJDGKG_00651

270. D-carnitine transport via diffusion (extracellular to periplasm) (CRNDtex)
   (S)-carnitine [extracellular space] <-> (S)-carnitine [periplasm]
   Genes: KEBJDGKG_01402 or KEBJDGKG_02279 or KEBJDGKG_00263 or KEBJDGKG_00946

271. uric acid transport (URATEtex)
   7H-purine-2,6,8-triol [extracellular space] <-> 7H-purine-2,6,8-triol [periplasm]
   Genes: KEBJDGKG_02279 or KEBJDGKG_00263 or KEBJDGKG_00946 or KEBJDGKG_01402

272. Fluoride transport via diffusion (Ftex)
   fluoride [periplasm] <-> fluoride [extracellular space]
   Genes: KEBJDGKG_00263 or KEBJDGKG_00946 or KEBJDGKG_02279 or KEBJDGKG_01402

273. L cystine transport via diffusion extracellular to periplasm (CYSItex)
   L-cystine [extracellular space] <-> L-cystine [periplasm]
   Genes: KEBJDGKG_00946 or KEBJDGKG_00263 or KEBJDGKG_01402 or KEBJDGKG_02279

274. Fusidic acid transport via diffusion (extracellular to periplasm) (__Ecoli_panGEMs__FUSAtex)
   Fusidic acid [extracellular space] <-> Fusidic acid [periplasm]
   Genes: KEBJDGKG_02279 or KEBJDGKG_00946 or KEBJDGKG_01402 or KEBJDGKG_00263

275. Quinate transport via diffusion (extracellular to periplasm) (QUIN2tex)
   (-)-quinic acid [extracellular space] <-> (-)-quinic acid [periplasm]
   Genes: KEBJDGKG_02279 or KEBJDGKG_01402 or KEBJDGKG_00263 or KEBJDGKG_00946